One subsystem of Nostoc-punctiforme (paromita98/RECONSTRUCTION-OF-GENOME-SCALE-METABOLIC-MODEL), a genome-scale metabolic model of Nostoc punctiforme: 6 reactions and 2 genes.

1. ATP:NAD+ 2'-phosphotransferase, EC 2.7.1.23
   ATP + NAD => H+ + ADP + NADP  (cytosol)
   Genes: NC_010628_1_5227464_5226550 or NC_010628_1_6938113_6937199

2. NAD kinase (GTP), EC 2.7.1.23
   NAD + GTP => H+ + NADP + GDP  (cytosol)
   Genes: NC_010628_1_5227464_5226550 or NC_010628_1_6938113_6937199

3. NAD kinase (dATP), EC 2.7.1.23
   NAD + dATP => H+ + NADP + dADP  (cytosol)
   Genes: NC_010628_1_5227464_5226550 or NC_010628_1_6938113_6937199

4. NAD kinase (dGTP), EC 2.7.1.23
   NAD + dGTP => H+ + NADP + dGDP  (cytosol)
   Genes: NC_010628_1_5227464_5226550 or NC_010628_1_6938113_6937199

5. NAD kinase (dCTP), EC 2.7.1.23
   NAD + dCTP => H+ + NADP + dCDP  (cytosol)
   Genes: NC_010628_1_5227464_5226550 or NC_010628_1_6938113_6937199

6. NAD kinase (dTTP), EC 2.7.1.23
   NAD + TTP => H+ + NADP + dTDP  (cytosol)
   Genes: NC_010628_1_5227464_5226550 or NC_010628_1_6938113_6937199

Subsystem: PWY-8148